One carbon pool by folate in Collinsella stercoris
Subsystem of 147206.0 (lanl/friendlyNets), a genome-scale metabolic model of Collinsella stercoris. It holds 8 reactions and 6 genes.
The model file names no subsystems; reactions are grouped by the subsystem or pathway that their identifiers have in BiGG, VMH, KEGG or MetaCyc, so a group may be only a fragment of its pathway.

reaction | equation | compartment | EC | gene rule | PMID
5-methyltetrahydrofolate:NADP+ oxidoreductase | NADP + 5-Methyltetrahydrofolate <=> NADPH + 5-10-Methylenetetrahydrofolate + H+ | cytosol | 1.5.1.20 | NQ498_RS01325 [WP_006720866.1] | -
5,10-methylenetetrahydrofolate:NADP+ oxidoreductase | NADP + 5-10-Methylenetetrahydrofolate <=> 5-10-Methenyltetrahydrofolate + NADPH | cytosol | 1.5.1.5 | folD [WP_006722021.1] | -
5,10-Methenyltetrahydrofolate 5-hydrolase(decyclizing) | H2O + 5-10-Methenyltetrahydrofolate <=> H+ + 10-Formyltetrahydrofolate | cytosol | 3.5.4.9 | folD [WP_006722021.1] | -
rxn03005 | N-Formyl-GAR + 2 H+ + Tetrahydrofolate <=> GAR + H2O + 5-10-Methenyltetrahydrofolate | cytosol | 2.1.2.2 | WP_050755020.1 | -
5-Formyltetrahydrofolate cyclo-ligase (ADP-forming) | 5-Formyltetrahydrofolate + ATP => ADP + Phosphate + 5-10-Methenyltetrahydrofolate | cytosol | 6.3.3.2 | NQ498_RS04405 [WP_006719354.1] | -
Formate:tetrahydrofolate ligase (ADP-forming) | Tetrahydrofolate + ATP + Formate => ADP + Phosphate + 10-Formyltetrahydrofolate | cytosol | 6.3.4.3 | NQ498_RS00170 [WP_006722022.1] | -
5,6,7,8-Tetrahydrofolate:NADP+ oxidoreductase | NADP + Tetrahydrofolate <=> NADPH + H+ + Dihydrofolate | cytosol | 1.5.1.3 | NQ498_RS08830 [WP_006721259.1] | -
Dihydrofolate:NADP+ oxidoreductase | Dihydrofolate + NADP <=> Folate + NADPH + H+ | cytosol | 1.5.1.3 | NQ498_RS08830 [WP_006721259.1] | -

Genes: NQ498_RS01325, folD, NQ498_RS04405, NQ498_RS00170, WP_050755020.1, NQ498_RS08830